A KEGG organism pathway
Organism: Homalodisca vitripennis (glassy-winged sharpshooter) (Eukaryotes > Animals > Insects > other Insecta)
Genes are placed on KEGG's reference pathway by orthology. The organism may not use every step.

Reaction sequence 1
Step 1: Acetyl-[acyl-carrier protein] + Malonyl-[acyl-carrier protein] => Acetoacetyl-[acp]. Acetyl-[acyl-carrier protein] + Malonyl-[acyl-carrier protein] <=> Acetoacetyl-[acp] + CO2 + Acyl-carrier protein (R04355, EC 2.3.1.179, 2.3.1.85). Catalysed by fatty acid synthase, animal type: FASN1 (124353516), 124368898, 124369213, 124369757; 3-oxoacyl-[acyl-carrier-protein] synthase II: 124367672.
Step 2: Acetoacetyl-[acp] => (3R)-3-Hydroxybutanoyl-[acyl-carrier protein]. (3R)-3-Hydroxybutanoyl-[acyl-carrier protein] + NADP+ <=> Acetoacetyl-[acp] + NADPH + H+ (R04533, EC 2.3.1.85). Catalysed by fatty acid synthase, animal type: FASN1, 124368898, 124369213, 124369757.
Step 3: (3R)-3-Hydroxybutanoyl-[acyl-carrier protein] => But-2-enoyl-[acyl-carrier protein]. (3R)-3-Hydroxybutanoyl-[acyl-carrier protein] <=> But-2-enoyl-[acyl-carrier protein] + H2O (R04428, EC 2.3.1.85). Catalysed by fatty acid synthase, animal type: FASN1, 124368898, 124369213, 124369757.
Step 4: But-2-enoyl-[acyl-carrier protein] => Butyryl-[acp]. Butyryl-[acp] + NADP+ <=> But-2-enoyl-[acyl-carrier protein] + NADPH + H+ (R04430, EC 2.3.1.85, 1.3.1.-). Catalysed by fatty acid synthase, animal type: FASN1, 124368898, 124369213, 124369757; mitochondrial enoyl-[acyl-carrier protein] reductase / trans-2-enoyl-CoA reductase: 124362741.
Step 5: Butyryl-[acp] + Malonyl-[acyl-carrier protein] => 3-Oxohexanoyl-[acp]. Butyryl-[acp] + Malonyl-[acyl-carrier protein] <=> 3-Oxohexanoyl-[acp] + CO2 + Acyl-carrier protein (R04952, EC 2.3.1.179, 2.3.1.85). Catalysed by fatty acid synthase, animal type: FASN1, 124368898, 124369213, 124369757; 3-oxoacyl-[acyl-carrier-protein] synthase II: 124367672.
Step 6: 3-Oxohexanoyl-[acp] => (3R)-3-Hydroxyhexanoyl-[acyl-carrier protein]. (3R)-3-Hydroxyhexanoyl-[acyl-carrier protein] + NADP+ <=> 3-Oxohexanoyl-[acp] + NADPH + H+ (R04953, EC 2.3.1.85). Catalysed by fatty acid synthase, animal type: FASN1, 124368898, 124369213, 124369757.
Step 7: (3R)-3-Hydroxyhexanoyl-[acyl-carrier protein] => trans-Hex-2-enoyl-[acp]. (3R)-3-Hydroxyhexanoyl-[acyl-carrier protein] <=> trans-Hex-2-enoyl-[acp] + H2O (R04954, EC 2.3.1.85). Catalysed by fatty acid synthase, animal type: FASN1, 124368898, 124369213, 124369757.
Step 8: trans-Hex-2-enoyl-[acp] => Hexanoyl-[acp]. Hexanoyl-[acp] + NADP+ <=> trans-Hex-2-enoyl-[acp] + NADPH + H+ (R04956, EC 2.3.1.85, 1.3.1.-). Catalysed by fatty acid synthase, animal type: FASN1, 124368898, 124369213, 124369757; mitochondrial enoyl-[acyl-carrier protein] reductase / trans-2-enoyl-CoA reductase: 124362741.
Step 9: Hexanoyl-[acp] + Malonyl-[acyl-carrier protein] => 3-Oxooctanoyl-[acp]. Hexanoyl-[acp] + Malonyl-[acyl-carrier protein] <=> 3-Oxooctanoyl-[acp] + CO2 + Acyl-carrier protein (R04957, EC 2.3.1.179, 2.3.1.85). Catalysed by fatty acid synthase, animal type: FASN1, 124368898, 124369213, 124369757; 3-oxoacyl-[acyl-carrier-protein] synthase II: 124367672.
Step 10: 3-Oxooctanoyl-[acp] => (3R)-3-Hydroxyoctanoyl-[acyl-carrier protein]. (3R)-3-Hydroxyoctanoyl-[acyl-carrier protein] + NADP+ <=> 3-Oxooctanoyl-[acp] + NADPH + H+ (R04536, EC 2.3.1.85). Catalysed by fatty acid synthase, animal type: FASN1, 124368898, 124369213, 124369757.
Step 11: (3R)-3-Hydroxyoctanoyl-[acyl-carrier protein] => trans-Oct-2-enoyl-[acp]. (3R)-3-Hydroxyoctanoyl-[acyl-carrier protein] <=> trans-Oct-2-enoyl-[acp] + H2O (R04537, EC 2.3.1.85). Catalysed by fatty acid synthase, animal type: FASN1, 124368898, 124369213, 124369757.
Step 12: trans-Oct-2-enoyl-[acp] => Octanoyl-[acp]. Octanoyl-[acp] + NADP+ <=> trans-Oct-2-enoyl-[acp] + NADPH + H+ (R04959, EC 2.3.1.85, 1.3.1.-). Catalysed by fatty acid synthase, animal type: FASN1, 124368898, 124369213, 124369757; mitochondrial enoyl-[acyl-carrier protein] reductase / trans-2-enoyl-CoA reductase: 124362741.
Step 13: Octanoyl-[acp] + Malonyl-[acyl-carrier protein] => 3-Oxodecanoyl-[acp]. Octanoyl-[acp] + Malonyl-[acyl-carrier protein] <=> 3-Oxodecanoyl-[acp] + CO2 + Acyl-carrier protein (R04960, EC 2.3.1.179, 2.3.1.85). Catalysed by fatty acid synthase, animal type: FASN1, 124368898, 124369213, 124369757; 3-oxoacyl-[acyl-carrier-protein] synthase II: 124367672.
Step 14: 3-Oxodecanoyl-[acp] => (3R)-3-Hydroxydecanoyl-[acyl-carrier protein]. (3R)-3-Hydroxydecanoyl-[acyl-carrier protein] + NADP+ <=> 3-Oxodecanoyl-[acp] + NADPH (R04534, EC 2.3.1.85). Catalysed by fatty acid synthase, animal type: FASN1, 124368898, 124369213, 124369757.
Step 15: (3R)-3-Hydroxydecanoyl-[acyl-carrier protein] => trans-Dec-2-enoyl-[acp]. (3R)-3-Hydroxydecanoyl-[acyl-carrier protein] <=> trans-Dec-2-enoyl-[acp] + H2O (R04535, EC 2.3.1.85). Catalysed by fatty acid synthase, animal type: FASN1, 124368898, 124369213, 124369757.
Step 16: trans-Dec-2-enoyl-[acp] => Decanoyl-[acp]. Decanoyl-[acp] + NADP+ <=> trans-Dec-2-enoyl-[acp] + NADPH + H+ (R04962, EC 2.3.1.85, 1.3.1.-). Catalysed by fatty acid synthase, animal type: FASN1, 124368898, 124369213, 124369757; mitochondrial enoyl-[acyl-carrier protein] reductase / trans-2-enoyl-CoA reductase: 124362741.
Step 17: Decanoyl-[acp] + Malonyl-[acyl-carrier protein] => 3-Oxododecanoyl-[acp]. Decanoyl-[acp] + Malonyl-[acyl-carrier protein] <=> 3-Oxododecanoyl-[acp] + CO2 + Acyl-carrier protein (R04963, EC 2.3.1.179, 2.3.1.85). Catalysed by fatty acid synthase, animal type: FASN1, 124368898, 124369213, 124369757; 3-oxoacyl-[acyl-carrier-protein] synthase II: 124367672.
Step 18: 3-Oxododecanoyl-[acp] => (3R)-3-Hydroxydodecanoyl-[acyl-carrier protein]. (3R)-3-Hydroxydodecanoyl-[acyl-carrier protein] + NADP+ <=> 3-Oxododecanoyl-[acp] + NADPH + H+ (R04964, EC 2.3.1.85). Catalysed by fatty acid synthase, animal type: FASN1, 124368898, 124369213, 124369757.
Step 19: (3R)-3-Hydroxydodecanoyl-[acyl-carrier protein] => trans-Dodec-2-enoyl-[acp]. (3R)-3-Hydroxydodecanoyl-[acyl-carrier protein] <=> trans-Dodec-2-enoyl-[acp] + H2O (R04965, EC 2.3.1.85). Catalysed by fatty acid synthase, animal type: FASN1, 124368898, 124369213, 124369757.
Step 20: trans-Dodec-2-enoyl-[acp] => Dodecanoyl-[acyl-carrier protein]. Dodecanoyl-[acyl-carrier protein] + NADP+ <=> trans-Dodec-2-enoyl-[acp] + NADPH + H+ (R04725, EC 2.3.1.85, 1.3.1.-). Catalysed by fatty acid synthase, animal type: FASN1, 124368898, 124369213, 124369757; mitochondrial enoyl-[acyl-carrier protein] reductase / trans-2-enoyl-CoA reductase: 124362741.
Step 21: Dodecanoyl-[acyl-carrier protein] + Malonyl-[acyl-carrier protein] => 3-Oxotetradecanoyl-[acp]. Dodecanoyl-[acyl-carrier protein] + Malonyl-[acyl-carrier protein] <=> 3-Oxotetradecanoyl-[acp] + CO2 + Acyl-carrier protein (R04726, EC 2.3.1.179, 2.3.1.85). Catalysed by fatty acid synthase, animal type: FASN1, 124368898, 124369213, 124369757; 3-oxoacyl-[acyl-carrier-protein] synthase II: 124367672.
Step 22: 3-Oxotetradecanoyl-[acp] => (3R)-3-Hydroxytetradecanoyl-[acyl-carrier protein]. (3R)-3-Hydroxytetradecanoyl-[acyl-carrier protein] + NADP+ <=> 3-Oxotetradecanoyl-[acp] + NADPH + H+ (R04566, EC 2.3.1.85). Catalysed by fatty acid synthase, animal type: FASN1, 124368898, 124369213, 124369757.
Step 23: (3R)-3-Hydroxytetradecanoyl-[acyl-carrier protein] => trans-Tetradec-2-enoyl-[acp]. (3R)-3-Hydroxytetradecanoyl-[acyl-carrier protein] <=> trans-Tetradec-2-enoyl-[acp] + H2O (R04568, EC 2.3.1.85). Catalysed by fatty acid synthase, animal type: FASN1, 124368898, 124369213, 124369757.
Step 24: trans-Tetradec-2-enoyl-[acp] => Tetradecanoyl-[acp]. Tetradecanoyl-[acp] + NADP+ <=> trans-Tetradec-2-enoyl-[acp] + NADPH + H+ (R04967, EC 2.3.1.85, 1.3.1.-). Catalysed by fatty acid synthase, animal type: FASN1, 124368898, 124369213, 124369757; mitochondrial enoyl-[acyl-carrier protein] reductase / trans-2-enoyl-CoA reductase: 124362741.
Step 25: Tetradecanoyl-[acp] + Malonyl-[acyl-carrier protein] => 3-Oxohexadecanoyl-[acp]. Tetradecanoyl-[acp] + Malonyl-[acyl-carrier protein] <=> 3-Oxohexadecanoyl-[acp] + CO2 + Acyl-carrier protein (R04968, EC 2.3.1.179, 2.3.1.85). Catalysed by fatty acid synthase, animal type: FASN1, 124368898, 124369213, 124369757; 3-oxoacyl-[acyl-carrier-protein] synthase II: 124367672.
Step 26: 3-Oxohexadecanoyl-[acp] => (3R)-3-Hydroxypalmitoyl-[acyl-carrier protein]. (3R)-3-Hydroxypalmitoyl-[acyl-carrier protein] + NADP+ <=> 3-Oxohexadecanoyl-[acp] + NADPH + H+ (R04543, EC 2.3.1.85). Catalysed by fatty acid synthase, animal type: FASN1, 124368898, 124369213, 124369757.
Step 27: (3R)-3-Hydroxypalmitoyl-[acyl-carrier protein] => trans-Hexadec-2-enoyl-[acp]. (3R)-3-Hydroxypalmitoyl-[acyl-carrier protein] <=> trans-Hexadec-2-enoyl-[acp] + H2O (R04544, EC 2.3.1.85). Catalysed by fatty acid synthase, animal type: FASN1, 124368898, 124369213, 124369757.
Step 28: trans-Hexadec-2-enoyl-[acp] => Hexadecanoyl-[acp]. Hexadecanoyl-[acp] + NADP+ <=> trans-Hexadec-2-enoyl-[acp] + NADPH + H+ (R04970, EC 2.3.1.85, 1.3.1.-). Catalysed by fatty acid synthase, animal type: FASN1, 124368898, 124369213, 124369757; mitochondrial enoyl-[acyl-carrier protein] reductase / trans-2-enoyl-CoA reductase: 124362741.

Reaction sequence 2
Step 1: Palmitoyl-CoA => trans-Hexadec-2-enoyl-CoA. Palmitoyl-CoA + FAD <=> trans-Hexadec-2-enoyl-CoA + FADH2 (R01279, EC 1.3.3.6, 1.3.8.7, 1.3.8.9). Catalysed by acyl-CoA oxidase: 124362439, 124367500, 124367688, 124367978, 124368000, 124371458; acyl-CoA dehydrogenase: Mcad (124364824); very long chain acyl-CoA dehydrogenase: Acadvl (124362786).
Step 2: trans-Hexadec-2-enoyl-CoA <=> (S)-3-Hydroxyhexadecanoyl-CoA. (S)-3-Hydroxyhexadecanoyl-CoA <=> trans-Hexadec-2-enoyl-CoA + H2O (R04738, EC 4.2.1.17). Catalysed by enoyl-CoA hydratase: 124354148; enoyl-CoA hydratase / long-chain 3-hydroxyacyl-CoA dehydrogenase: Mtpalpha (124365531).
Step 3: (S)-3-Hydroxyhexadecanoyl-CoA <=> 3-Oxopalmitoyl-CoA. (S)-3-Hydroxyhexadecanoyl-CoA + NAD+ <=> 3-Oxopalmitoyl-CoA + NADH + H+ (R04737, EC 1.1.1.211, 1.1.1.35). Catalysed by 3-hydroxyacyl-CoA dehydrogenase: 124363132, 124363142, 124372368; enoyl-CoA hydratase / long-chain 3-hydroxyacyl-CoA dehydrogenase: Mtpalpha.
Step 4: 3-Oxopalmitoyl-CoA <=> Tetradecanoyl-CoA + Acetyl-CoA. Tetradecanoyl-CoA + Acetyl-CoA <=> CoA + 3-Oxopalmitoyl-CoA (R03991, EC 2.3.1.16). Catalysed by acetyl-CoA acyltransferase 2: 124354687, 124372051; acetyl-CoA acyltransferase: 124360385, 124373537.
Step 5: Tetradecanoyl-CoA => trans-Tetradec-2-enoyl-CoA. Tetradecanoyl-CoA + FAD <=> trans-Tetradec-2-enoyl-CoA + FADH2 (R03990, EC 1.3.3.6, 1.3.8.7, 1.3.8.9). Catalysed by acyl-CoA oxidase: 124362439, 124367500, 124367688, 124367978, 124368000, 124371458; acyl-CoA dehydrogenase: Mcad; very long chain acyl-CoA dehydrogenase: Acadvl.
Step 6: trans-Tetradec-2-enoyl-CoA <=> (S)-3-Hydroxytetradecanoyl-CoA. (S)-3-Hydroxytetradecanoyl-CoA <=> trans-Tetradec-2-enoyl-CoA + H2O (R04740, EC 4.2.1.17). Catalysed by enoyl-CoA hydratase: 124354148; enoyl-CoA hydratase / long-chain 3-hydroxyacyl-CoA dehydrogenase: Mtpalpha.
Step 7: (S)-3-Hydroxytetradecanoyl-CoA <=> 3-Oxotetradecanoyl-CoA. (S)-3-Hydroxytetradecanoyl-CoA + NAD+ <=> 3-Oxotetradecanoyl-CoA + NADH (R04739, EC 1.1.1.211, 1.1.1.35). Catalysed by 3-hydroxyacyl-CoA dehydrogenase: 124363132, 124363142, 124372368; enoyl-CoA hydratase / long-chain 3-hydroxyacyl-CoA dehydrogenase: Mtpalpha.
Step 8: 3-Oxotetradecanoyl-CoA <=> Lauroyl-CoA + Acetyl-CoA. Lauroyl-CoA + Acetyl-CoA <=> CoA + 3-Oxotetradecanoyl-CoA (R03858, EC 2.3.1.16). Catalysed by acetyl-CoA acyltransferase 2: 124354687, 124372051; acetyl-CoA acyltransferase: 124360385, 124373537.
Step 9: Lauroyl-CoA => 2-trans-Dodecenoyl-CoA. Lauroyl-CoA + FAD <=> 2-trans-Dodecenoyl-CoA + FADH2 (R03857, EC 1.3.3.6, 1.3.8.7). Catalysed by acyl-CoA oxidase: 124362439, 124367500, 124367688, 124367978, 124368000, 124371458; acyl-CoA dehydrogenase: Mcad.
Step 10: 2-trans-Dodecenoyl-CoA <=> (S)-3-Hydroxydodecanoyl-CoA. (S)-3-Hydroxydodecanoyl-CoA <=> 2-trans-Dodecenoyl-CoA + H2O (R04170, EC 4.2.1.17). Catalysed by enoyl-CoA hydratase: 124354148; enoyl-CoA hydratase / long-chain 3-hydroxyacyl-CoA dehydrogenase: Mtpalpha.
Step 11: (S)-3-Hydroxydodecanoyl-CoA <=> 3-Oxododecanoyl-CoA. (S)-3-Hydroxydodecanoyl-CoA + NAD+ <=> 3-Oxododecanoyl-CoA + NADH + H+ (R04741, EC 1.1.1.211, 1.1.1.35). Catalysed by 3-hydroxyacyl-CoA dehydrogenase: 124363132, 124363142, 124372368; enoyl-CoA hydratase / long-chain 3-hydroxyacyl-CoA dehydrogenase: Mtpalpha.
Step 12: 3-Oxododecanoyl-CoA <=> Decanoyl-CoA + Acetyl-CoA. Decanoyl-CoA + Acetyl-CoA <=> CoA + 3-Oxododecanoyl-CoA (R04742, EC 2.3.1.16). Catalysed by acetyl-CoA acyltransferase 2: 124354687, 124372051; acetyl-CoA acyltransferase: 124360385, 124373537.
Step 13: Decanoyl-CoA => trans-Dec-2-enoyl-CoA. Decanoyl-CoA + FAD <=> trans-Dec-2-enoyl-CoA + FADH2 (R04754, EC 1.3.3.6, 1.3.8.7). Catalysed by acyl-CoA oxidase: 124362439, 124367500, 124367688, 124367978, 124368000, 124371458; acyl-CoA dehydrogenase: Mcad.
Step 14: trans-Dec-2-enoyl-CoA <=> (S)-Hydroxydecanoyl-CoA. (S)-Hydroxydecanoyl-CoA <=> trans-Dec-2-enoyl-CoA + H2O (R04744, EC 4.2.1.17). Catalysed by enoyl-CoA hydratase: 124354148; enoyl-CoA hydratase / long-chain 3-hydroxyacyl-CoA dehydrogenase: Mtpalpha.
Step 15: (S)-Hydroxydecanoyl-CoA <=> 3-Oxodecanoyl-CoA. (S)-Hydroxydecanoyl-CoA + NAD+ <=> 3-Oxodecanoyl-CoA + NADH + H+ (R04743, EC 1.1.1.211, 1.1.1.35). Catalysed by 3-hydroxyacyl-CoA dehydrogenase: 124363132, 124363142, 124372368; enoyl-CoA hydratase / long-chain 3-hydroxyacyl-CoA dehydrogenase: Mtpalpha.
Step 16: 3-Oxodecanoyl-CoA <=> Octanoyl-CoA + Acetyl-CoA. Octanoyl-CoA + Acetyl-CoA <=> CoA + 3-Oxodecanoyl-CoA (R03778, EC 2.3.1.16). Catalysed by acetyl-CoA acyltransferase 2: 124354687, 124372051; acetyl-CoA acyltransferase: 124360385, 124373537.
Step 17: Octanoyl-CoA => trans-Oct-2-enoyl-CoA. Octanoyl-CoA + FAD <=> trans-Oct-2-enoyl-CoA + FADH2 (R03777, EC 1.3.3.6, 1.3.8.7). Catalysed by acyl-CoA oxidase: 124362439, 124367500, 124367688, 124367978, 124368000, 124371458; acyl-CoA dehydrogenase: Mcad.
Step 18: trans-Oct-2-enoyl-CoA <=> (S)-3-Hydroxyoctanoyl-CoA. (S)-3-Hydroxyoctanoyl-CoA <=> trans-Oct-2-enoyl-CoA + H2O (R04746, EC 4.2.1.17). Catalysed by enoyl-CoA hydratase: 124354148; enoyl-CoA hydratase / long-chain 3-hydroxyacyl-CoA dehydrogenase: Mtpalpha.
Step 19: (S)-3-Hydroxyoctanoyl-CoA <=> 3-Oxooctanoyl-CoA. (S)-3-Hydroxyoctanoyl-CoA + NAD+ <=> 3-Oxooctanoyl-CoA + NADH + H+ (R04745, EC 1.1.1.211, 1.1.1.35). Catalysed by 3-hydroxyacyl-CoA dehydrogenase: 124363132, 124363142, 124372368; enoyl-CoA hydratase / long-chain 3-hydroxyacyl-CoA dehydrogenase: Mtpalpha.
Step 20: 3-Oxooctanoyl-CoA <=> Hexanoyl-CoA + Acetyl-CoA. Hexanoyl-CoA + Acetyl-CoA <=> CoA + 3-Oxooctanoyl-CoA (R04747, EC 2.3.1.16). Catalysed by acetyl-CoA acyltransferase 2: 124354687, 124372051; acetyl-CoA acyltransferase: 124360385, 124373537.
Step 21: Hexanoyl-CoA => trans-Hex-2-enoyl-CoA. Hexanoyl-CoA + FAD <=> trans-Hex-2-enoyl-CoA + FADH2 (R04751, EC 1.3.3.6, 1.3.8.1, 1.3.8.5, 1.3.8.7). Catalysed by acyl-CoA oxidase: 124362439, 124367500, 124367688, 124367978, 124368000, 124371458; butyryl-CoA dehydrogenase: Arc42 (124368885); acyl-CoA dehydrogenase: Mcad; short-chain 2-methylacyl-CoA dehydrogenase: 124371921, 124372437.
Step 22: trans-Hex-2-enoyl-CoA <=> (S)-Hydroxyhexanoyl-CoA. (S)-Hydroxyhexanoyl-CoA <=> trans-Hex-2-enoyl-CoA + H2O (R04749, EC 4.2.1.17). Catalysed by enoyl-CoA hydratase: 124354148; enoyl-CoA hydratase / long-chain 3-hydroxyacyl-CoA dehydrogenase: Mtpalpha.
Step 23: (S)-Hydroxyhexanoyl-CoA <=> 3-Oxohexanoyl-CoA. (S)-Hydroxyhexanoyl-CoA + NAD+ <=> 3-Oxohexanoyl-CoA + NADH + H+ (R04748, EC 1.1.1.211, 1.1.1.35). Catalysed by 3-hydroxyacyl-CoA dehydrogenase: 124363132, 124363142, 124372368; enoyl-CoA hydratase / long-chain 3-hydroxyacyl-CoA dehydrogenase: Mtpalpha.
Step 24: 3-Oxohexanoyl-CoA <=> Butanoyl-CoA + Acetyl-CoA. Acetyl-CoA + Butanoyl-CoA <=> CoA + 3-Oxohexanoyl-CoA (R01177, EC 2.3.1.16, 2.3.1.9). Catalysed by acetyl-CoA C-acetyltransferase: Acat2 (124360165), 124360168, Acat1 (124360932), 124373832; acetyl-CoA acyltransferase 2: 124354687, 124372051; acetyl-CoA acyltransferase: 124360385, 124373537.
Step 25: Butanoyl-CoA <=> Crotonoyl-CoA. Butanoyl-CoA + FAD <=> FADH2 + Crotonoyl-CoA (R01175, EC 1.3.3.6, 1.3.8.1, 1.3.8.7). Catalysed by acyl-CoA oxidase: 124362439, 124367500, 124367688, 124367978, 124368000, 124371458; butyryl-CoA dehydrogenase: Arc42; acyl-CoA dehydrogenase: Mcad; short-chain 2-methylacyl-CoA dehydrogenase: 124371921, 124372437.
Step 26: Crotonoyl-CoA <=> (S)-3-Hydroxybutanoyl-CoA. (S)-3-Hydroxybutanoyl-CoA <=> Crotonoyl-CoA + H2O (R03026, EC 4.2.1.17). Catalysed by enoyl-CoA hydratase: 124354148; enoyl-CoA hydratase / long-chain 3-hydroxyacyl-CoA dehydrogenase: Mtpalpha.
Step 27: (S)-3-Hydroxybutanoyl-CoA <=> Acetoacetyl-CoA. (S)-3-Hydroxybutanoyl-CoA + NAD+ <=> Acetoacetyl-CoA + NADH + H+ (R01975, EC 1.1.1.35). Catalysed by 3-hydroxyacyl-CoA dehydrogenase: 124363132, 124363142, 124372368.
Step 28: Acetoacetyl-CoA <=> Acetyl-CoA. 2 Acetyl-CoA <=> CoA + Acetoacetyl-CoA (R00238, EC 2.3.1.16, 2.3.1.9). Catalysed by acetyl-CoA C-acetyltransferase: Acat2, 124360168, Acat1, 124373832; acetyl-CoA acyltransferase 2: 124354687, 124372051; acetyl-CoA acyltransferase: 124360385, 124373537.

Reaction sequence 3
Step 1: Acyl-CoA + Acetyl-CoA => 3-Oxoacyl-CoA. Acyl-CoA + Acetyl-CoA <=> CoA + 3-Oxoacyl-CoA (R00391, EC 2.3.1.16). Catalysed by acetyl-CoA acyltransferase 2: 124354687, 124372051; acetyl-CoA acyltransferase: 124360385, 124373537.
Step 2: 3-Oxoacyl-CoA => (3S)-3-Hydroxyacyl-CoA. (3S)-3-Hydroxyacyl-CoA + NAD+ <=> 3-Oxoacyl-CoA + NADH + H+ (R01778, EC 1.1.1.211, 1.1.1.35). Catalysed by 3-hydroxyacyl-CoA dehydrogenase: 124363132, 124363142, 124372368; enoyl-CoA hydratase / long-chain 3-hydroxyacyl-CoA dehydrogenase: Mtpalpha.
Step 3: (3S)-3-Hydroxyacyl-CoA => trans-2,3-Dehydroacyl-CoA. (3S)-3-Hydroxyacyl-CoA <=> trans-2,3-Dehydroacyl-CoA + H2O (R02685, EC 4.2.1.17). Catalysed by enoyl-CoA hydratase: 124354148; enoyl-CoA hydratase / long-chain 3-hydroxyacyl-CoA dehydrogenase: Mtpalpha.
Step 4: trans-2,3-Dehydroacyl-CoA => Acyl-CoA. Acyl-CoA + NADP+ <=> trans-2,3-Dehydroacyl-CoA + NADPH + H+ (R07162, EC 1.3.1.38). Catalysed by mitochondrial enoyl-[acyl-carrier protein] reductase / trans-2-enoyl-CoA reductase: 124362741.
Step 5: From the substrate of step 1: Butanoyl-CoA + Acetyl-CoA <=> 3-Oxohexanoyl-CoA. Reaction R01177 (Acat2, 124360168, Acat1, 124373832, 124354687, 124372051, 124360385, 124373537), as in step 24 of reaction sequence 2.
Step 6: 3-Oxohexanoyl-CoA <=> (S)-Hydroxyhexanoyl-CoA. Reaction R04748 (124363132, 124363142, 124372368, Mtpalpha), as in step 23 of reaction sequence 2.
Step 7: (S)-Hydroxyhexanoyl-CoA <=> trans-Hex-2-enoyl-CoA. Reaction R04749 (124354148, Mtpalpha), as in step 22 of reaction sequence 2.
Step 8: trans-Hex-2-enoyl-CoA => Hexanoyl-CoA. trans-Hex-2-enoyl-CoA + NADPH + H+ <=> Hexanoyl-CoA + NADP+ (R06985, EC 1.3.1.38). Catalysed by mitochondrial enoyl-[acyl-carrier protein] reductase / trans-2-enoyl-CoA reductase: 124362741.
Step 9: Hexanoyl-CoA + Acetyl-CoA <=> 3-Oxooctanoyl-CoA. Reaction R04747 (124354687, 124372051, 124360385, 124373537), as in step 20 of reaction sequence 2.
Step 10: 3-Oxooctanoyl-CoA <=> (S)-3-Hydroxyoctanoyl-CoA. Reaction R04745 (124363132, 124363142, 124372368, Mtpalpha), as in step 19 of reaction sequence 2.
Step 11: (S)-3-Hydroxyoctanoyl-CoA <=> trans-Oct-2-enoyl-CoA. Reaction R04746 (124354148, Mtpalpha), as in step 18 of reaction sequence 2.
Step 12: trans-Oct-2-enoyl-CoA => Octanoyl-CoA. Octanoyl-CoA + NADP+ <=> trans-Oct-2-enoyl-CoA + NADPH + H+ (R03776, EC 1.3.1.38). Catalysed by mitochondrial enoyl-[acyl-carrier protein] reductase / trans-2-enoyl-CoA reductase: 124362741.
Step 13: Octanoyl-CoA + Acetyl-CoA <=> 3-Oxodecanoyl-CoA. Reaction R03778 (124354687, 124372051, 124360385, 124373537), as in step 16 of reaction sequence 2.
Step 14: 3-Oxodecanoyl-CoA <=> (S)-Hydroxydecanoyl-CoA. Reaction R04743 (124363132, 124363142, 124372368, Mtpalpha), as in step 15 of reaction sequence 2.
Step 15: (S)-Hydroxydecanoyl-CoA <=> trans-Dec-2-enoyl-CoA. Reaction R04744 (124354148, Mtpalpha), as in step 14 of reaction sequence 2.
Step 16: trans-Dec-2-enoyl-CoA => Decanoyl-CoA. Decanoyl-CoA + NADP+ <=> trans-Dec-2-enoyl-CoA + NADPH + H+ (R04753, EC 1.3.1.38). Catalysed by mitochondrial enoyl-[acyl-carrier protein] reductase / trans-2-enoyl-CoA reductase: 124362741.
Step 17: Decanoyl-CoA + Acetyl-CoA <=> 3-Oxododecanoyl-CoA. Reaction R04742 (124354687, 124372051, 124360385, 124373537), as in step 12 of reaction sequence 2.
Step 18: 3-Oxododecanoyl-CoA <=> (S)-3-Hydroxydodecanoyl-CoA. Reaction R04741 (124363132, 124363142, 124372368, Mtpalpha), as in step 11 of reaction sequence 2.
Step 19: (S)-3-Hydroxydodecanoyl-CoA <=> 2-trans-Dodecenoyl-CoA. Reaction R04170 (124354148, Mtpalpha), as in step 10 of reaction sequence 2.
Step 20: 2-trans-Dodecenoyl-CoA => Lauroyl-CoA. Lauroyl-CoA + NADP+ <=> 2-trans-Dodecenoyl-CoA + NADPH + H+ (R03856, EC 1.3.1.38). Catalysed by mitochondrial enoyl-[acyl-carrier protein] reductase / trans-2-enoyl-CoA reductase: 124362741.
Step 21: Lauroyl-CoA + Acetyl-CoA <=> 3-Oxotetradecanoyl-CoA. Reaction R03858 (124354687, 124372051, 124360385, 124373537), as in step 8 of reaction sequence 2.
Step 22: 3-Oxotetradecanoyl-CoA <=> (S)-3-Hydroxytetradecanoyl-CoA. Reaction R04739 (124363132, 124363142, 124372368, Mtpalpha), as in step 7 of reaction sequence 2.
Step 23: (S)-3-Hydroxytetradecanoyl-CoA <=> trans-Tetradec-2-enoyl-CoA. Reaction R04740 (124354148, Mtpalpha), as in step 6 of reaction sequence 2.
Step 24: trans-Tetradec-2-enoyl-CoA => Tetradecanoyl-CoA. Tetradecanoyl-CoA + NADP+ <=> trans-Tetradec-2-enoyl-CoA + NADPH + H+ (R03989, EC 1.3.1.38). Catalysed by mitochondrial enoyl-[acyl-carrier protein] reductase / trans-2-enoyl-CoA reductase: 124362741.
Step 25: Tetradecanoyl-CoA + Acetyl-CoA <=> 3-Oxopalmitoyl-CoA. Reaction R03991 (124354687, 124372051, 124360385, 124373537), as in step 4 of reaction sequence 2.
Step 26: 3-Oxopalmitoyl-CoA <=> (S)-3-Hydroxyhexadecanoyl-CoA. Reaction R04737 (124363132, 124363142, 124372368, Mtpalpha), as in step 3 of reaction sequence 2.
Step 27: (S)-3-Hydroxyhexadecanoyl-CoA <=> trans-Hexadec-2-enoyl-CoA. Reaction R04738 (124354148, Mtpalpha), as in step 2 of reaction sequence 2.
Step 28: trans-Hexadec-2-enoyl-CoA => Palmitoyl-CoA. Palmitoyl-CoA + NADP+ <=> trans-Hexadec-2-enoyl-CoA + NADPH + H+ (R01278, EC 1.3.1.38). Catalysed by mitochondrial enoyl-[acyl-carrier protein] reductase / trans-2-enoyl-CoA reductase: 124362741.

Reaction sequence 4
Step 1: (6Z,9Z,12Z,15Z,18Z,21Z)-Tetracosahexaenoyl-CoA => (2E,6Z,9Z,12Z,15Z,18Z,21Z)-Tetracosaheptaenoyl-CoA. (6Z,9Z,12Z,15Z,18Z,21Z)-Tetracosahexaenoyl-CoA + Oxygen <=> (2E,6Z,9Z,12Z,15Z,18Z,21Z)-Tetracosaheptaenoyl-CoA + Hydrogen peroxide (R07934, EC 1.3.3.6). Catalysed by acyl-CoA oxidase: 124362439, 124367500, 124367688, 124367978, 124368000, 124371458.
Step 2: (2E,6Z,9Z,12Z,15Z,18Z,21Z)-Tetracosaheptaenoyl-CoA => (3R,6Z,9Z,12Z,15Z,18Z,21Z)-3-Hydroxytetracosahexaenoyl-CoA. (3R,6Z,9Z,12Z,15Z,18Z,21Z)-3-Hydroxytetracosahexaenoyl-CoA <=> (2E,6Z,9Z,12Z,15Z,18Z,21Z)-Tetracosaheptaenoyl-CoA + H2O (R07935, EC 4.2.1.119). Catalysed by (3R)-3-hydroxyacyl-CoA dehydrogenase / 3a,7a,12a-trihydroxy-5b-cholest-24-enoyl-CoA hydratase / enoyl-CoA hydratase 2: Mfe2 (124355033).
Step 3: (3R,6Z,9Z,12Z,15Z,18Z,21Z)-3-Hydroxytetracosahexaenoyl-CoA => (6Z,9Z,12Z,15Z,18Z,21Z)-3-Oxotetracosahexaenoyl-CoA. (3R,6Z,9Z,12Z,15Z,18Z,21Z)-3-Hydroxytetracosahexaenoyl-CoA + NAD+ <=> (6Z,9Z,12Z,15Z,18Z,21Z)-3-Oxotetracosahexaenoyl-CoA + NADH + H+ (R07936, EC 1.1.1.-). Catalysed by (3R)-3-hydroxyacyl-CoA dehydrogenase / 3a,7a,12a-trihydroxy-5b-cholest-24-enoyl-CoA hydratase / enoyl-CoA hydratase 2: Mfe2.
Step 4: (6Z,9Z,12Z,15Z,18Z,21Z)-3-Oxotetracosahexaenoyl-CoA => (4Z,7Z,10Z,13Z,16Z,19Z)-Docosahexaenoyl-CoA. (4Z,7Z,10Z,13Z,16Z,19Z)-Docosahexaenoyl-CoA + Acetyl-CoA <=> CoA + (6Z,9Z,12Z,15Z,18Z,21Z)-3-Oxotetracosahexaenoyl-CoA (R07937, EC 2.3.1.176). Catalysed by sterol carrier protein 2: ScpX (124369964).
Step 5: New starting compound: (6Z,9Z,12Z,15Z,18Z)-Tetracosapentaenoyl-CoA => (2E,6Z,9Z,12Z,15Z,18Z)-Tetracosahexaenoyl-CoA. (6Z,9Z,12Z,15Z,18Z)-Tetracosapentaenoyl-CoA + Oxygen <=> (2E,6Z,9Z,12Z,15Z,18Z)-Tetracosahexaenoyl-CoA + Hydrogen peroxide (R07950, EC 1.3.3.6). Catalysed by acyl-CoA oxidase: 124362439, 124367500, 124367688, 124367978, 124368000, 124371458.
Step 6: (2E,6Z,9Z,12Z,15Z,18Z)-Tetracosahexaenoyl-CoA => (3R,6Z,9Z,12Z,15Z,18Z)-3-Hydroxytetracosapentaenoyl-CoA. (3R,6Z,9Z,12Z,15Z,18Z)-3-Hydroxytetracosapentaenoyl-CoA <=> (2E,6Z,9Z,12Z,15Z,18Z)-Tetracosahexaenoyl-CoA + H2O (R07951, EC 4.2.1.119). Catalysed by (3R)-3-hydroxyacyl-CoA dehydrogenase / 3a,7a,12a-trihydroxy-5b-cholest-24-enoyl-CoA hydratase / enoyl-CoA hydratase 2: Mfe2.
Step 7: (3R,6Z,9Z,12Z,15Z,18Z)-3-Hydroxytetracosapentaenoyl-CoA => (6Z,9Z,12Z,15Z,18Z)-3-Oxotetracosapentaenoyl-CoA. (3R,6Z,9Z,12Z,15Z,18Z)-3-Hydroxytetracosapentaenoyl-CoA + NAD+ <=> (6Z,9Z,12Z,15Z,18Z)-3-Oxotetracosapentaenoyl-CoA + NADH + H+ (R07952, EC 1.1.1.-). Catalysed by (3R)-3-hydroxyacyl-CoA dehydrogenase / 3a,7a,12a-trihydroxy-5b-cholest-24-enoyl-CoA hydratase / enoyl-CoA hydratase 2: Mfe2.
Step 8: (6Z,9Z,12Z,15Z,18Z)-3-Oxotetracosapentaenoyl-CoA => (4Z,7Z,10Z,13Z,16Z)-Docosapentaenoyl-CoA. (4Z,7Z,10Z,13Z,16Z)-Docosapentaenoyl-CoA + Acetyl-CoA <=> CoA + (6Z,9Z,12Z,15Z,18Z)-3-Oxotetracosapentaenoyl-CoA (R07953, EC 2.3.1.176). Catalysed by sterol carrier protein 2: ScpX.

Reaction sequence 5
Step 1: Acetyl-CoA => Malonyl-CoA. ATP + Acetyl-CoA + HCO3- <=> ADP + Orthophosphate + Malonyl-CoA (R00742, EC 6.4.1.2). Catalysed by acetyl-CoA carboxylase / biotin carboxylase 1: ACC (124368686).
Step 2: Malonyl-CoA => Malonyl-[acyl-carrier protein]. Malonyl-CoA + Acyl-carrier protein <=> CoA + Malonyl-[acyl-carrier protein] (R01626, EC 2.3.1.39, 2.3.1.85). Catalysed by [acyl-carrier-protein] S-malonyltransferase: beg (124368765); fatty acid synthase, animal type: FASN1, 124368898, 124369213, 124369757.
Step 3: From the substrate of step 1: Acetyl-CoA => Acetyl-[acyl-carrier protein]. Acetyl-CoA + Acyl-carrier protein <=> CoA + Acetyl-[acyl-carrier protein] (R01624, EC 2.3.1.85). Catalysed by fatty acid synthase, animal type: FASN1, 124368898, 124369213, 124369757.
Step 4: Acetyl-[acyl-carrier protein] + Malonyl-[acyl-carrier protein] => Acetoacetyl-[acp]. Reaction R04355 (FASN1, 124368898, 124369213, 124369757, 124367672), as in step 1 of reaction sequence 1.

Further reactions
  Hexadecanoic acid => Palmitoyl-CoA. ATP + Hexadecanoic acid + CoA <=> AMP + Palmitoyl-CoA + Diphosphate (R01280, EC 6.2.1.3). Catalysed by long-chain-fatty-acid---CoA ligase: 124363079, Acsl (124364972); long-chain-fatty-acid---CoA ligase: 124355523, 124373229.
  Hexadecanoyl-[acp] => Hexadecanoic acid. Hexadecanoyl-[acp] + H2O <=> Acyl-carrier protein + Hexadecanoic acid (R01706, EC 2.3.1.85). Catalysed by fatty acid synthase, animal type: FASN1, 124368898, 124369213, 124369757.
  Hexadecanoyl-[acp] => 3-Oxostearoyl-[acp]. Hexadecanoyl-[acp] + Malonyl-[acyl-carrier protein] <=> 3-Oxostearoyl-[acp] + Acyl-carrier protein + CO2 (R07762, EC 2.3.1.179, 2.3.1.199). Catalysed by 3-oxoacyl-[acyl-carrier-protein] synthase II: 124367672; elongation of very long chain fatty acids protein 6: Baldspot (124356769).
  Palmitoyl-CoA => Hexadecanoic acid. Palmitoyl-CoA + H2O <=> CoA + Hexadecanoic acid (R01274, EC 3.1.2.22). Catalysed by palmitoyl-protein thioesterase: 124353747, 124364250, 124371072.
  Palmitoyl-CoA => 3-Oxostearoyl-CoA. Malonyl-CoA + Palmitoyl-CoA <=> 3-Oxostearoyl-CoA + CoA + CO2 (R07758, EC 2.3.1.199). Catalysed by elongation of very long chain fatty acids protein 6: Baldspot.
  3-Oxostearoyl-CoA => 3-Hydroxyoctadecanoyl-CoA. 3-Oxostearoyl-CoA + NADPH + H+ <=> 3-Hydroxyoctadecanoyl-CoA + NADP+ (R07759, EC 1.1.1.330). Catalysed by 17beta-estradiol 17-dehydrogenase / very-long-chain 3-oxoacyl-CoA reductase: 124359710, 124359711.
  3-Hydroxyoctadecanoyl-CoA => (2E)-Octadecenoyl-CoA. 3-Hydroxyoctadecanoyl-CoA <=> (2E)-Octadecenoyl-CoA + H2O (R07760, EC 4.2.1.134). Catalysed by very-long-chain (3R)-3-hydroxyacyl-CoA dehydratase: Hacd1 (124359618), 124366976, 124366978.
  Links Stearoyl-CoA and Oleoyl-CoA. Stearoyl-CoA + 2 Ferrocytochrome b5 + Oxygen + 2 H+ <=> Oleoyl-CoA + 2 Ferricytochrome b5 + 2 H2O (R02222, EC 1.14.19.1). Catalysed by stearoyl-CoA desaturase (Delta-9 desaturase): 124362611, 124362612, 124362615, 124362946, 124362969, 124372444, 124374055.
  L-Palmitoylcarnitine => Palmitoyl-CoA. Palmitoyl-CoA + L-Carnitine <=> CoA + L-Palmitoylcarnitine (R01923, EC 2.3.1.21). Catalysed by carnitine O-palmitoyltransferase 1, liver isoform: whd (124356953); carnitine O-palmitoyltransferase 2: CPT2 (124368847).
  Malonate => Malonyl-CoA. ATP + Malonate + CoA <=> AMP + Diphosphate + Malonyl-CoA (R12300, EC 6.2.1.76, 6.2.1.-). Catalysed by malonyl-CoA/methylmalonyl-CoA synthetase: Acsf3 (124360636).

Other genes on the map
  124353005: elongation of very long chain fatty acids protein 4-like [K10249; EC 2.3.1.199]
  124357834: elongation of very long chain fatty acids protein 4-like [K10249; EC 2.3.1.199]
  124366757: elongation of very long chain fatty acids protein AAEL008004-like [K10249; EC 2.3.1.199]
  124360006: elongation of very long chain fatty acids protein AAEL008004-like [K10250; EC 2.3.1.199]
  124360471: elongation of very long chain fatty acids protein-like [K10250; EC 2.3.1.199]
  124360511: elongation of very long chain fatty acids protein AAEL008004-like isoform X1 [K10250; EC 2.3.1.199]
  124360911: elongation of very long chain fatty acids protein AAEL008004 isoform X1 [K10250; EC 2.3.1.199]
  124365275: (3R)-3-hydroxyacyl-CoA dehydrogenase-like [K13370; EC 1.1.1.62, 1.1.1.239]
  124365849: estradiol 17-beta-dehydrogenase 8-like isoform X1 [K13370; EC 1.1.1.62, 1.1.1.239]
  124365886: estradiol 17-beta-dehydrogenase 8-like isoform X1 [K13370; EC 1.1.1.62, 1.1.1.239]
  124366282: (3R)-3-hydroxyacyl-CoA dehydrogenase-like [K13370; EC 1.1.1.62, 1.1.1.239]
  124366283: (3R)-3-hydroxyacyl-CoA dehydrogenase-like isoform X1 [K13370; EC 1.1.1.62, 1.1.1.239]
  124366284: (3R)-3-hydroxyacyl-CoA dehydrogenase-like [K13370; EC 1.1.1.62, 1.1.1.239]
  124366285: (3R)-3-hydroxyacyl-CoA dehydrogenase-like [K13370; EC 1.1.1.62, 1.1.1.239]
  124366287: (3R)-3-hydroxyacyl-CoA dehydrogenase-like isoform X1 [K13370; EC 1.1.1.62, 1.1.1.239]
  124366435: estradiol 17-beta-dehydrogenase 8-like isoform X1 [K13370; EC 1.1.1.62, 1.1.1.239]
  124366535: (3R)-3-hydroxyacyl-CoA dehydrogenase-like [K13370; EC 1.1.1.62, 1.1.1.239]
  124366755: (3R)-3-hydroxyacyl-CoA dehydrogenase-like [K13370; EC 1.1.1.62, 1.1.1.239]
  124366880: (3R)-3-hydroxyacyl-CoA dehydrogenase-like [K13370; EC 1.1.1.62, 1.1.1.239]
  124371023: (3R)-3-hydroxyacyl-CoA dehydrogenase-like [K13370; EC 1.1.1.62, 1.1.1.239]
  124372989: (3R)-3-hydroxyacyl-CoA dehydrogenase-like [K13370; EC 1.1.1.62, 1.1.1.239]

The pathway described above: Fatty acid metabolism - Homalodisca vitripennis (glassy-winged sharpshooter)
KEGG pathway hvi01212
Class: Pathway map

Modules complete in this genome
  beta-Oxidation, acyl-CoA synthesis (M00086)
  Fatty acid biosynthesis, initiation (M00082)
  Fatty acid biosynthesis, elongation (M00083)
  Fatty acid elongation in mitochondria (M00085)
  beta-Oxidation (M00087)
  beta-Oxidation, peroxisome, VLCFA (M00861)

Related pathways
  Citrate cycle (TCA cycle)
